# De Novo Triacylglycerol Biosynthesis TG(14:1(9Z)/24:1(15Z)/20:1(11Z)) (SMP0020923, PW021798)

Organism: Homo sapiens
Category: Metabolic

## Reactions
1. NADH + Dihydroxyacetone phosphate + Hydrogen Ion => NAD + Glycerol 3-phosphate; catalyst: Glycerol-3-phosphate dehydrogenase [NAD(+)], cytoplasmic (GPD1)
2. Myristoleoyl-CoA + Glycerol 3-phosphate => Coenzyme A + LPA(14:1(9Z)/0:0); catalyst: Glycerol-3-phosphate acyltransferase 1, mitochondrial (GPAM)
3. Nervonoyl-CoA + LPA(14:1(9Z)/0:0) => Coenzyme A + PA(14:1(9Z)/24:1(15Z)); catalyst: 1-acyl-sn-glycerol-3-phosphate acyltransferase alpha (AGPAT1)
4. Water + PA(14:1(9Z)/24:1(15Z)) => DG(14:1(9Z)/24:1(15Z)/0:0) + Phosphate; catalyst: Phosphatidate phosphatase LPIN1 (LPIN1)
5. Gondoyl-CoA + DG(14:1(9Z)/24:1(15Z)/0:0) => Coenzyme A + TG(14:1(9Z)/24:1(15Z)/20:1(11Z)); catalyst: Diacylglycerol O-acyltransferase 1 (DGAT1)

## Linked pathways
Glycolysis via Dihydroxyacetone phosphate

## Proteins
Glycerol-3-phosphate acyltransferase 1, mitochondrial (GPAM, Q9HCL2); Glycerol-3-phosphate dehydrogenase [NAD(+)], cytoplasmic (GPD1, P21695); 1-acyl-sn-glycerol-3-phosphate acyltransferase alpha (AGPAT1, Q99943); Diacylglycerol O-acyltransferase 1 (DGAT1, O75907); Phosphatidate phosphatase LPIN1 (LPIN1, Q14693)

## Metabolites
Coenzyme A; DG(14:1(9Z)/24:1(15Z)/0:0); Dihydroxyacetone phosphate; Glycerol 3-phosphate; Gondoyl-CoA; Hydrogen Ion; LPA(14:1(9Z)/0:0); Myristoleoyl-CoA; NAD; NADH; Nervonoyl-CoA; PA(14:1(9Z)/24:1(15Z)); Phosphate; TG(14:1(9Z)/24:1(15Z)/20:1(11Z)); Water

## Description
A triglyceride (TG, triacylglycerol, TAG, or triacylglyceride) is an ester derived from glycerol and three fatty acids. Triglycerides are the main constituents of body fat in humans and other animals, as well as vegetable fat. They are also present in the blood to enable the bidirectional transference of adipose fat and blood glucose from the liver, and are a major component of human skin oils. (Wikipedia) De novo biosynthesis of triglycerides is also known as the phosphatidic acid pathway, and it is mainly associated with the liver and adipose tissue. All membrane-localized enzymes are coloured dark green in the image. First, dihydroxyacetone phosphate (or glycerone phosphate) from glycolysis is used by the cytosolic enzyme glycerol-3-phosphate dehydrogenase [NAD(+)] to synthesize sn-glycerol 3-phosphate. Second, the mitochondrial outer membrane enzyme glycerol-3-phosphate acyltransferase esterifies an acyl-group to the sn-1 position of sn-glycerol 3-phosphate to form 1-acyl-sn-glycerol 3-phosphate (lysophosphatidic acid or LPA). The next three steps are localized to the endoplasmic reticulum membrane. The enzyme 1-acyl-sn-glycerol-3-phosphate acyltransferase converts LPA into phosphatidic acid (1,2-diacyl-sn-glycerol 3-phosphate) by esterifying an acyl-group to the sn-2 position of the glycerol backbone. Next, magnesium-dependent phosphatidate phosphatase catalyzes the conversion of phosphatidic acid into diacylglycerol. Last, the enzyme diacylglycerol O-acyltransferase synthesizes triacylglycerol from diacylglycerol and a fatty acyl-CoA.

## References
PMID 18238778, PMID 21873652, PMID 16214399, PMID 8944226, PMID 24549054, PMID 7772607, PMID 14702039, PMID 17974005